A KEGG organism pathway
Organism: Alteromonas stellipolaris R10SW13 (Prokaryotes > Bacteria > other Gammaproteobacteria > Alteromonas) (part 2 of 9)
Projected from a reference pathway through KEGG orthologs, so not all of it need apply to this organism.

Reaction sequence 7:
(1) 5-Phospho-alpha-D-ribose 1-diphosphate + L-Glutamine <=> 5-Phosphoribosylamine. 5-Phosphoribosylamine + Diphosphate + L-Glutamate <=> L-Glutamine + 5-Phospho-alpha-D-ribose 1-diphosphate + H2O (R01072, EC 2.4.2.14). Catalysed by amidophosphoribosyltransferase: AVL56_12550.
(2) 5-Phosphoribosylamine <=> 5'-Phosphoribosylglycinamide. ATP + 5-Phosphoribosylamine + Glycine <=> ADP + Orthophosphate + 5'-Phosphoribosylglycinamide (R04144, EC 6.3.4.13). Catalysed by phosphoribosylamine---glycine ligase: AVL56_19070.
(3) 5'-Phosphoribosylglycinamide <=> 5'-Phosphoribosyl-N-formylglycinamide. 10-Formyltetrahydrofolate + 5'-Phosphoribosylglycinamide <=> Tetrahydrofolate + 5'-Phosphoribosyl-N-formylglycinamide (R04325, EC 2.1.2.2). Catalysed by phosphoribosylglycinamide formyltransferase 1: purN (AVL56_05920).
(4) 5'-Phosphoribosyl-N-formylglycinamide <=> 2-(Formamido)-N1-(5'-phosphoribosyl)acetamidine. ATP + 5'-Phosphoribosyl-N-formylglycinamide + L-Glutamine + H2O <=> ADP + Orthophosphate + 2-(Formamido)-N1-(5'-phosphoribosyl)acetamidine + L-Glutamate (R04463, EC 6.3.5.3). Catalysed by phosphoribosylformylglycinamidine synthase: AVL56_04950.
(5) 2-(Formamido)-N1-(5'-phosphoribosyl)acetamidine <=> Aminoimidazole ribotide. ATP + 2-(Formamido)-N1-(5'-phosphoribosyl)acetamidine <=> ADP + Orthophosphate + Aminoimidazole ribotide (R04208, EC 6.3.3.1). Catalysed by phosphoribosylformylglycinamidine cyclo-ligase: AVL56_05915.
(6) Aminoimidazole ribotide <=> 5-Carboxyamino-1-(5-phospho-D-ribosyl)imidazole. ATP + Aminoimidazole ribotide + HCO3- <=> ADP + Orthophosphate + 5-Carboxyamino-1-(5-phospho-D-ribosyl)imidazole (R07404, EC 6.3.4.18). Catalysed by 5-(carboxyamino)imidazole ribonucleotide synthase: AVL56_02345.
(7) 5-Carboxyamino-1-(5-phospho-D-ribosyl)imidazole <=> 1-(5-Phospho-D-ribosyl)-5-amino-4-imidazolecarboxylate (R07405, EC 5.4.99.18). Catalysed by 5-(carboxyamino)imidazole ribonucleotide mutase: AVL56_02340.
(8) 1-(5-Phospho-D-ribosyl)-5-amino-4-imidazolecarboxylate <=> 1-(5'-Phosphoribosyl)-5-amino-4-(N-succinocarboxamide)-imidazole. ATP + 1-(5-Phospho-D-ribosyl)-5-amino-4-imidazolecarboxylate + L-Aspartate <=> ADP + Orthophosphate + 1-(5'-Phosphoribosyl)-5-amino-4-(N-succinocarboxamide)-imidazole (R04591, EC 6.3.2.6). Catalysed by phosphoribosylaminoimidazole-succinocarboxamide synthase: AVL56_05845.
(9) 1-(5'-Phosphoribosyl)-5-amino-4-(N-succinocarboxamide)-imidazole <=> 1-(5'-Phosphoribosyl)-5-amino-4-imidazolecarboxamide. 1-(5'-Phosphoribosyl)-5-amino-4-(N-succinocarboxamide)-imidazole <=> Fumarate + 1-(5'-Phosphoribosyl)-5-amino-4-imidazolecarboxamide (R04559, EC 4.3.2.2). Catalysed by adenylosuccinate lyase: AVL56_06600.
(10) 1-(5'-Phosphoribosyl)-5-amino-4-imidazolecarboxamide <=> 1-(5'-Phosphoribosyl)-5-formamido-4-imidazolecarboxamide. 10-Formyltetrahydrofolate + 1-(5'-Phosphoribosyl)-5-amino-4-imidazolecarboxamide <=> Tetrahydrofolate + 1-(5'-Phosphoribosyl)-5-formamido-4-imidazolecarboxamide (R04560, EC 2.1.2.3). Catalysed by phosphoribosylaminoimidazolecarboxamide formyltransferase / IMP cyclohydrolase: purH (AVL56_19060).
(11) 1-(5'-Phosphoribosyl)-5-formamido-4-imidazolecarboxamide <=> IMP. IMP + H2O <=> 1-(5'-Phosphoribosyl)-5-formamido-4-imidazolecarboxamide (R01127, EC 3.5.4.10). Catalysed by phosphoribosylaminoimidazolecarboxamide formyltransferase / IMP cyclohydrolase: purH.

Reaction sequence 8:
(1) L-Glutamate <=> L-Glutamyl-tRNA(Glu). tRNA(Glu) + L-Glutamate + ATP <=> L-Glutamyl-tRNA(Glu) + Diphosphate + AMP (R05578, EC 6.1.1.17). Catalysed by glutamyl-tRNA synthetase: AVL56_08305.
(2) L-Glutamyl-tRNA(Glu) <=> (S)-4-Amino-5-oxopentanoate. L-Glutamyl-tRNA(Glu) + NADPH + H+ <=> (S)-4-Amino-5-oxopentanoate + tRNA(Glu) + NADP+ (R04109, EC 1.2.1.70). Catalysed by glutamyl-tRNA reductase: hemA (AVL56_07855).
(3) (S)-4-Amino-5-oxopentanoate <=> 5-Aminolevulinate. 5-Aminolevulinate <=> (S)-4-Amino-5-oxopentanoate (R02272, EC 5.4.3.8). Catalysed by glutamate-1-semialdehyde 2,1-aminomutase: AVL56_01885.
(4) 5-Aminolevulinate <=> Porphobilinogen. 2 5-Aminolevulinate <=> Porphobilinogen + 2 H2O (R00036, EC 4.2.1.24). Catalysed by porphobilinogen synthase: AVL56_02300.
(5) Porphobilinogen <=> Hydroxymethylbilane. 4 Porphobilinogen + H2O <=> Hydroxymethylbilane + 4 Ammonia (R00084, EC 2.5.1.61). Catalysed by hydroxymethylbilane synthase: AVL56_00810.
(6) Hydroxymethylbilane <=> Uroporphyrinogen III. Hydroxymethylbilane <=> Uroporphyrinogen III + H2O (R03165, EC 4.2.1.75). Catalysed by uroporphyrinogen-III synthase: AVL56_00805.
(7) Uroporphyrinogen III <=> Coproporphyrinogen III. Uroporphyrinogen III <=> Coproporphyrinogen III + 4 CO2 (R03197, EC 4.1.1.37). Catalysed by uroporphyrinogen decarboxylase: hemE (AVL56_18265).
(8) Coproporphyrinogen III <=> Protoporphyrinogen IX. Coproporphyrinogen III + Oxygen <=> Protoporphyrinogen IX + 2 CO2 + 2 H2O (R03220, EC 1.3.3.3). Catalysed by coproporphyrinogen III oxidase: AVL56_00130. Alternatively: Coproporphyrinogen III + 2 S-Adenosyl-L-methionine <=> Protoporphyrinogen IX + 2 CO2 + 2 L-Methionine + 2 5'-Deoxyadenosine (R06895, EC 1.3.98.3). Catalysed by oxygen-independent coproporphyrinogen III oxidase: AVL56_11510.
(9) Protoporphyrinogen IX <=> Protoporphyrin. Protoporphyrinogen IX + 3 Acceptor <=> Protoporphyrin + 3 Reduced acceptor (R12605, EC 1.3.99.-). Catalysed by protoporphyrinogen IX oxidase: AVL56_15945.
(10) Protoporphyrin <=> Heme. Protoporphyrin + Fe2+ <=> Heme + 2 H+ (R00310, EC 4.98.1.1). Catalysed by protoporphyrin/coproporphyrin ferrochelatase: hemH (AVL56_18200).

Reaction sequence 9:
(1) 5-Phospho-alpha-D-ribose 1-diphosphate <=> 1-(5-Phospho-D-ribosyl)-ATP. 1-(5-Phospho-D-ribosyl)-ATP + Diphosphate <=> ATP + 5-Phospho-alpha-D-ribose 1-diphosphate (R01071, EC 2.4.2.17). Catalysed by ATP phosphoribosyltransferase: hisG (AVL56_12890).
(2) 1-(5-Phospho-D-ribosyl)-ATP <=> Phosphoribosyl-AMP. 1-(5-Phospho-D-ribosyl)-ATP + H2O <=> Phosphoribosyl-AMP + Diphosphate (R04035, EC 3.6.1.31). Catalysed by phosphoribosyl-AMP cyclohydrolase / phosphoribosyl-ATP pyrophosphohydrolase: AVL56_12925.
(3) Phosphoribosyl-AMP <=> 5-(5-Phospho-D-ribosylaminoformimino)-1-(5-phosphoribosyl)-imidazole-4-carboxamide. Phosphoribosyl-AMP + H2O <=> 5-(5-Phospho-D-ribosylaminoformimino)-1-(5-phosphoribosyl)-imidazole-4-carboxamide (R04037, EC 3.5.4.19). Catalysed by phosphoribosyl-AMP cyclohydrolase / phosphoribosyl-ATP pyrophosphohydrolase: AVL56_12925.
(4) 5-(5-Phospho-D-ribosylaminoformimino)-1-(5-phosphoribosyl)-imidazole-4-carboxamide <=> N-(5'-Phospho-D-1'-ribulosylformimino)-5-amino-1-(5''-phospho-D-ribosyl)-4-imidazolecarboxamide (R04640, EC 5.3.1.16). Catalysed by phosphoribosylformimino-5-aminoimidazole carboxamide ribotide isomerase: AVL56_12915.
(5) N-(5'-Phospho-D-1'-ribulosylformimino)-5-amino-1-(5''-phospho-D-ribosyl)-4-imidazolecarboxamide <=> D-erythro-1-(Imidazol-4-yl)glycerol 3-phosphate. N-(5'-Phospho-D-1'-ribulosylformimino)-5-amino-1-(5''-phospho-D-ribosyl)-4-imidazolecarboxamide + L-Glutamine <=> D-erythro-1-(Imidazol-4-yl)glycerol 3-phosphate + 1-(5'-Phosphoribosyl)-5-amino-4-imidazolecarboxamide + L-Glutamate (R04558, EC 4.3.2.10). Catalysed by imidazole glycerol-phosphate synthase subunit HisF: AVL56_12920; imidazole glycerol-phosphate synthase subunit HisH: AVL56_12910.
(6) D-erythro-1-(Imidazol-4-yl)glycerol 3-phosphate <=> 3-(Imidazol-4-yl)-2-oxopropyl phosphate. D-erythro-1-(Imidazol-4-yl)glycerol 3-phosphate <=> 3-(Imidazol-4-yl)-2-oxopropyl phosphate + H2O (R03457, EC 4.2.1.19). Catalysed by imidazoleglycerol-phosphate dehydratase / histidinol-phosphatase: AVL56_12905.
(7) 3-(Imidazol-4-yl)-2-oxopropyl phosphate <=> L-Histidinol phosphate. L-Histidinol phosphate + 2-Oxoglutarate <=> 3-(Imidazol-4-yl)-2-oxopropyl phosphate + L-Glutamate (R03243, EC 2.6.1.9). Catalysed by histidinol-phosphate aminotransferase: AVL56_11730, AVL56_12900, AVL56_16505.
(8) L-Histidinol phosphate <=> L-Histidinol. L-Histidinol phosphate + H2O <=> L-Histidinol + Orthophosphate (R03013, EC 3.1.3.15). Catalysed by imidazoleglycerol-phosphate dehydratase / histidinol-phosphatase: AVL56_12905.
(9) L-Histidinol <=> L-Histidinal. L-Histidinol + NAD+ <=> L-Histidinal + NADH + H+ (R03012, EC 1.1.1.23). Catalysed by histidinol dehydrogenase: hisD (AVL56_12895).
(10) L-Histidinal <=> L-Histidine. L-Histidinal + H2O + NAD+ <=> L-Histidine + NADH + H+ (R01163, EC 1.1.1.23). Catalysed by histidinol dehydrogenase: hisD.

Reaction sequence 10:
(1) alpha-D-Glucose <=> alpha-D-Glucose 6-phosphate. ATP + alpha-D-Glucose <=> ADP + alpha-D-Glucose 6-phosphate (R01786, EC 2.7.1.2). Catalysed by glucokinase: glk (AVL56_11975).
(2) alpha-D-Glucose 6-phosphate <=> D-Fructose 6-phosphate. Reaction R13199 (AVL56_15510), as in step 9 of reaction sequence 5.
(3) D-Fructose 6-phosphate <=> D-Fructose 1,6-bisphosphate. ATP + D-Fructose 6-phosphate <=> ADP + D-Fructose 1,6-bisphosphate (R00756, EC 2.7.1.11). Catalysed by 6-phosphofructokinase 1: AVL56_10530.
(4) D-Fructose 1,6-bisphosphate <=> Glycerone phosphate + D-Glyceraldehyde 3-phosphate (R01068, EC 4.1.2.13). Catalysed by fructose-bisphosphate aldolase, class I: AVL56_04045.
(5) Glycerone phosphate <=> D-Glyceraldehyde 3-phosphate. D-Glyceraldehyde 3-phosphate <=> Glycerone phosphate (R01015, EC 5.3.1.1). Catalysed by triosephosphate isomerase (TIM): AVL56_06390.
(6) D-Glyceraldehyde 3-phosphate <=> 3-Phospho-D-glyceroyl phosphate. D-Glyceraldehyde 3-phosphate + Orthophosphate + NAD+ <=> 3-Phospho-D-glyceroyl phosphate + NADH + H+ (R01061, EC 1.2.1.12). Catalysed by glyceraldehyde 3-phosphate dehydrogenase (phosphorylating): AVL56_11925, AVL56_11960.
(7) 3-Phospho-D-glyceroyl phosphate <=> 3-Phospho-D-glycerate. ATP + 3-Phospho-D-glycerate <=> ADP + 3-Phospho-D-glyceroyl phosphate (R01512, EC 2.7.2.3). Catalysed by phosphoglycerate kinase: AVL56_04040.
(8) 3-Phospho-D-glycerate <=> 2-Phospho-D-glycerate. 2-Phospho-D-glycerate <=> 3-Phospho-D-glycerate (R01518, EC 5.4.2.11). Catalysed by 2,3-bisphosphoglycerate-dependent phosphoglycerate mutase: gpmA (AVL56_01685).
(9) 2-Phospho-D-glycerate <=> Phosphoenolpyruvate. 2-Phospho-D-glycerate <=> Phosphoenolpyruvate + H2O (R00658, EC 4.2.1.11). Catalysed by enolase 1/2/3: eno (AVL56_04555).
(10) Phosphoenolpyruvate <=> Pyruvate. ATP + Pyruvate <=> ADP + Phosphoenolpyruvate (R00200, EC 2.7.1.40). Catalysed by pyruvate kinase: AVL56_12000.

Reaction sequence 11:
(1) L-Aspartate <=> 4-Phospho-L-aspartate. ATP + L-Aspartate <=> ADP + 4-Phospho-L-aspartate (R00480, EC 2.7.2.4). Catalysed by aspartate kinase: AVL56_03650; bifunctional aspartokinase / homoserine dehydrogenase 1: thrA (AVL56_15530).
(2) 4-Phospho-L-aspartate <=> L-Aspartate 4-semialdehyde. L-Aspartate 4-semialdehyde + Orthophosphate + NADP+ <=> 4-Phospho-L-aspartate + NADPH + H+ (R02291, EC 1.2.1.11). Catalysed by aspartate-semialdehyde dehydrogenase: AVL56_08535, AVL56_12585.
(3) L-Aspartate 4-semialdehyde <=> (2S,4S)-4-Hydroxy-2,3,4,5-tetrahydrodipicolinate. L-Aspartate 4-semialdehyde + Pyruvate <=> (2S,4S)-4-Hydroxy-2,3,4,5-tetrahydrodipicolinate + H2O (R10147, EC 4.3.3.7). Catalysed by 4-hydroxy-tetrahydrodipicolinate synthase: AVL56_01235, AVL56_05855.
(4) (2S,4S)-4-Hydroxy-2,3,4,5-tetrahydrodipicolinate <=> 2,3,4,5-Tetrahydrodipicolinate. 2,3,4,5-Tetrahydrodipicolinate + NAD+ + H2O <=> (2S,4S)-4-Hydroxy-2,3,4,5-tetrahydrodipicolinate + NADH + H+ (R04198, EC 1.17.1.8). Catalysed by 4-hydroxy-tetrahydrodipicolinate reductase: AVL56_08035. Alternatively: 2,3,4,5-Tetrahydrodipicolinate + NADP+ + H2O <=> (2S,4S)-4-Hydroxy-2,3,4,5-tetrahydrodipicolinate + NADPH + H+ (R04199, EC 1.17.1.8). Catalysed by 4-hydroxy-tetrahydrodipicolinate reductase: AVL56_08035.
(5) 2,3,4,5-Tetrahydrodipicolinate <=> N-Succinyl-2-L-amino-6-oxoheptanedioate. Succinyl-CoA + 2,3,4,5-Tetrahydrodipicolinate + H2O <=> CoA + N-Succinyl-2-L-amino-6-oxoheptanedioate (R04365, EC 2.3.1.117). Catalysed by 2,3,4,5-tetrahydropyridine-2,6-dicarboxylate N-succinyltransferase: dapD (AVL56_04825).
(6) N-Succinyl-2-L-amino-6-oxoheptanedioate <=> N-Succinyl-LL-2,6-diaminoheptanedioate. N-Succinyl-LL-2,6-diaminoheptanedioate + 2-Oxoglutarate <=> N-Succinyl-2-L-amino-6-oxoheptanedioate + L-Glutamate (R04475, EC 2.6.1.17). Catalysed by acetylornithine/N-succinyldiaminopimelate aminotransferase: AVL56_01950.
(7) N-Succinyl-LL-2,6-diaminoheptanedioate <=> LL-2,6-Diaminoheptanedioate. N-Succinyl-LL-2,6-diaminoheptanedioate + H2O <=> Succinate + LL-2,6-Diaminoheptanedioate (R02734, EC 3.5.1.18). Catalysed by succinyl-diaminopimelate desuccinylase: AVL56_07720, AVL56_13525.
(8) LL-2,6-Diaminoheptanedioate <=> meso-2,6-Diaminoheptanedioate (R02735, EC 5.1.1.7). Catalysed by diaminopimelate epimerase: dapF (AVL56_01085).
(9) meso-2,6-Diaminoheptanedioate <=> L-Lysine. meso-2,6-Diaminoheptanedioate <=> L-Lysine + CO2 (R00451, EC 4.1.1.20). Catalysed by diaminopimelate decarboxylase: AVL56_01090.

Reaction sequence 12:
(1) GTP <=> 2,5-Diamino-6-(5-phospho-D-ribosylamino)pyrimidin-4(3H)-one. GTP + 4 H2O <=> Formate + 2,5-Diamino-6-(5-phospho-D-ribosylamino)pyrimidin-4(3H)-one + 2 Orthophosphate (R00425, EC 3.5.4.25). Catalysed by GTP cyclohydrolase II: AVL56_01010; 3,4-dihydroxy 2-butanone 4-phosphate synthase / GTP cyclohydrolase II: AVL56_13245.
(2) 2,5-Diamino-6-(5-phospho-D-ribosylamino)pyrimidin-4(3H)-one <=> 5-Amino-6-(5'-phosphoribosylamino)uracil. 2,5-Diamino-6-(5-phospho-D-ribosylamino)pyrimidin-4(3H)-one + H2O <=> 5-Amino-6-(5'-phosphoribosylamino)uracil + Ammonia (R03459, EC 3.5.4.26). Catalysed by diaminohydroxyphosphoribosylaminopyrimidine deaminase / 5-amino-6-(5-phosphoribosylamino)uracil reductase: ribD (AVL56_13255).
(3) 5-Amino-6-(5'-phosphoribosylamino)uracil <=> 5-Amino-6-(5'-phospho-D-ribitylamino)uracil. 5-Amino-6-(5'-phospho-D-ribitylamino)uracil + NADP+ <=> 5-Amino-6-(5'-phosphoribosylamino)uracil + NADPH + H+ (R03458, EC 1.1.1.193). Catalysed by diaminohydroxyphosphoribosylaminopyrimidine deaminase / 5-amino-6-(5-phosphoribosylamino)uracil reductase: ribD.
(4) 5-Amino-6-(5'-phospho-D-ribitylamino)uracil <=> 5-Amino-6-(1-D-ribitylamino)uracil. 5-Amino-6-(5'-phospho-D-ribitylamino)uracil + H2O <=> 5-Amino-6-(1-D-ribitylamino)uracil + Orthophosphate (R07280, EC 3.1.3.104). Catalysed by FMN hydrolase / 5-amino-6-(5-phospho-D-ribitylamino)uracil phosphatase: AVL56_01070; 5-amino-6-(5-phospho-D-ribitylamino)uracil phosphatase: AVL56_05565.
(5) New starting compound: D-Ribulose 5-phosphate <=> L-3,4-Dihydroxybutan-2-one 4-phosphate. D-Ribulose 5-phosphate <=> L-3,4-Dihydroxybutan-2-one 4-phosphate + Formate (R07281, EC 4.1.99.12). Catalysed by 3,4-dihydroxy 2-butanone 4-phosphate synthase / GTP cyclohydrolase II: AVL56_13245.
(6) 5-Amino-6-(1-D-ribitylamino)uracil + L-3,4-Dihydroxybutan-2-one 4-phosphate <=> 6,7-Dimethyl-8-(D-ribityl)lumazine. 5-Amino-6-(1-D-ribitylamino)uracil + L-3,4-Dihydroxybutan-2-one 4-phosphate <=> 6,7-Dimethyl-8-(D-ribityl)lumazine + 2 H2O + Orthophosphate (R04457, EC 2.5.1.78). Catalysed by 6,7-dimethyl-8-ribityllumazine synthase: ribH (AVL56_13240).
(7) 6,7-Dimethyl-8-(D-ribityl)lumazine <=> Riboflavin. 2 6,7-Dimethyl-8-(D-ribityl)lumazine <=> Riboflavin + 5-Amino-6-(1-D-ribitylamino)uracil (R00066, EC 2.5.1.9). Catalysed by riboflavin synthase: AVL56_13250.
(8) Riboflavin <=> FMN. ATP + Riboflavin <=> ADP + FMN (R00549, EC 2.7.1.26). Catalysed by riboflavin kinase / FMN adenylyltransferase: AVL56_13470.
(9) FMN <=> FAD. ATP + FMN <=> Diphosphate + FAD (R00161, EC 2.7.7.2). Catalysed by riboflavin kinase / FMN adenylyltransferase: AVL56_13470.

Reaction sequence 13:
(1) L-Leucine <=> 4-Methyl-2-oxopentanoate. L-Leucine + 2-Oxoglutarate <=> 4-Methyl-2-oxopentanoate + L-Glutamate (R01090, EC 2.6.1.42). Catalysed by branched-chain amino acid aminotransferase: AVL56_19550.
(2) 4-Methyl-2-oxopentanoate + Enzyme N6-(lipoyl)lysine => [Dihydrolipoyllysine-residue (2-methylpropanoyl)transferase] S-(3-methylbutanoyl)dihydrolipoyllysine. 4-Methyl-2-oxopentanoate + Thiamin diphosphate <=> 3-Methyl-1-hydroxybutyl-ThPP + CO2 (R07601, EC 1.2.4.4). Catalysed by 2-oxoisovalerate dehydrogenase E1 component subunit alpha: AVL56_05050; 2-oxoisovalerate dehydrogenase E1 component subunit beta: AVL56_05055. Then: 3-Methyl-1-hydroxybutyl-ThPP + Enzyme N6-(lipoyl)lysine <=> [Dihydrolipoyllysine-residue (2-methylpropanoyl)transferase] S-(3-methylbutanoyl)dihydrolipoyllysine + Thiamin diphosphate (R07602, EC 1.2.4.4). Catalysed by 2-oxoisovalerate dehydrogenase E1 component subunit alpha: AVL56_05050; 2-oxoisovalerate dehydrogenase E1 component subunit beta: AVL56_05055.
(3) [Dihydrolipoyllysine-residue (2-methylpropanoyl)transferase] S-(3-methylbutanoyl)dihydrolipoyllysine <=> 3-Methylbutanoyl-CoA + Enzyme N6-(dihydrolipoyl)lysine. 3-Methylbutanoyl-CoA + Enzyme N6-(dihydrolipoyl)lysine <=> CoA + [Dihydrolipoyllysine-residue (2-methylpropanoyl)transferase] S-(3-methylbutanoyl)dihydrolipoyllysine (R04097, EC 2.3.1.168). Catalysed by 2-oxoisovalerate dehydrogenase E2 component (dihydrolipoyl transacylase): AVL56_05060.
(4) Enzyme N6-(dihydrolipoyl)lysine <=> Enzyme N6-(lipoyl)lysine. Reaction R07618 (AVL56_15165), as in step 6 of reaction sequence 4.
(5) From the product of step 3: 3-Methylbutanoyl-CoA <=> 3-Methylcrotonyl-CoA. 3-Methylbutanoyl-CoA + FAD <=> 3-Methylcrotonyl-CoA + FADH2 (R04095, EC 1.3.8.4, 1.3.8.7). Catalysed by acyl-CoA dehydrogenase: AVL56_00650, AVL56_11480; isovaleryl-CoA dehydrogenase: AVL56_07160.
(6) 3-Methylcrotonyl-CoA <=> 3-Methylglutaconyl-CoA. ATP + 3-Methylcrotonyl-CoA + HCO3- <=> ADP + Orthophosphate + 3-Methylglutaconyl-CoA (R04138, EC 6.4.1.4). Catalysed by 3-methylcrotonyl-CoA carboxylase alpha subunit: AVL56_07175; 3-methylcrotonyl-CoA carboxylase beta subunit: AVL56_07165.
(7) 3-Methylglutaconyl-CoA <=> (S)-3-Hydroxy-3-methylglutaryl-CoA. (S)-3-Hydroxy-3-methylglutaryl-CoA <=> 3-Methylglutaconyl-CoA + H2O (R02085, EC 4.2.1.18). Catalysed by methylglutaconyl-CoA hydratase: AVL56_07170.
(8) (S)-3-Hydroxy-3-methylglutaryl-CoA <=> Acetoacetate. (S)-3-Hydroxy-3-methylglutaryl-CoA <=> Acetyl-CoA + Acetoacetate (R01360, EC 4.1.3.4). Catalysed by hydroxymethylglutaryl-CoA lyase: AVL56_07180, AVL56_14655.

Reaction sequence 14:
(1) Chorismate <=> 4-Hydroxybenzoate. 4-Hydroxybenzoate + Pyruvate <=> Chorismate (R01302, EC 4.1.3.40). Catalysed by chorismate lyase: AVL56_00350.
(2) 4-Hydroxybenzoate + all-trans-Polyprenyl diphosphate <=> 4-Hydroxy-3-polyprenylbenzoate. all-trans-Polyprenyl diphosphate + 4-Hydroxybenzoate <=> 4-Hydroxy-3-polyprenylbenzoate + Diphosphate (R05000, EC 2.5.1.39). Catalysed by 4-hydroxybenzoate polyprenyltransferase: ubiA (AVL56_00355).
(3) 4-Hydroxy-3-polyprenylbenzoate <=> 2-Polyprenylphenol. 2-Polyprenylphenol + CO2 <=> 4-Hydroxy-3-polyprenylbenzoate (R04985, EC 4.1.1.98). Catalysed by 4-hydroxy-3-polyprenylbenzoate decarboxylase: AVL56_17490; flavin prenyltransferase: AVL56_01120.
(4) 2-Polyprenylphenol <=> 2-Polyprenyl-6-hydroxyphenol. 2-Polyprenylphenol + NADPH + H+ + Oxygen <=> 2-Polyprenyl-6-hydroxyphenol + NADP+ + H2O (R08768, EC 1.14.13.240). Catalysed by 2-polyprenylphenol 6-hydroxylase: AVL56_15055.
(5) 2-Polyprenyl-6-hydroxyphenol <=> 2-Polyprenyl-6-methoxyphenol. 2-Polyprenyl-6-hydroxyphenol + S-Adenosyl-L-methionine <=> 2-Polyprenyl-6-methoxyphenol + S-Adenosyl-L-homocysteine (R08769, EC 2.1.1.222). Catalysed by 2-polyprenyl-6-hydroxyphenyl methylase / 3-demethylubiquinone-9 3-methyltransferase: AVL56_05655, AVL56_18175.
(6) 2-Polyprenyl-6-methoxyphenol <=> 2-Methoxy-6-all-trans-polyprenyl-1,4-benzoquinol. 2-Polyprenyl-6-methoxyphenol + Oxygen <=> 2-Methoxy-6-all-trans-polyprenyl-1,4-benzoquinol + H2O (R12658, EC 1.14.13.-). Catalysed by 2-octaprenyl-6-methoxyphenol hydroxylase: AVL56_15060.
(7) 2-Methoxy-6-all-trans-polyprenyl-1,4-benzoquinol <=> 5-Methoxy-2-methyl-3-(all-trans-polyprenyl)benzene-1,4-diol. S-Adenosyl-L-methionine + 2-Methoxy-6-all-trans-polyprenyl-1,4-benzoquinol <=> S-Adenosyl-L-homocysteine + 5-Methoxy-2-methyl-3-(all-trans-polyprenyl)benzene-1,4-diol (R09737, EC 2.1.1.201). Catalysed by demethylmenaquinone methyltransferase / 2-methoxy-6-polyprenyl-1,4-benzoquinol methylase: ubiE (AVL56_17565).
(8) 5-Methoxy-2-methyl-3-(all-trans-polyprenyl)benzene-1,4-diol <=> 3-Demethylubiquinol. 5-Methoxy-2-methyl-3-(all-trans-polyprenyl)benzene-1,4-diol + Reduced acceptor + Oxygen <=> 3-Demethylubiquinol + Acceptor + H2O (R12067, EC 1.14.99.60). Catalysed by 3-demethoxyubiquinol 3-hydroxylase: ubiF (AVL56_07955).
(9) 3-Demethylubiquinol <=> Ubiquinol. S-Adenosyl-L-methionine + 3-Demethylubiquinol <=> S-Adenosyl-L-homocysteine + Ubiquinol (R12657, EC 2.1.1.64). Catalysed by 2-polyprenyl-6-hydroxyphenyl methylase / 3-demethylubiquinone-9 3-methyltransferase: AVL56_05655, AVL56_18175.

Reaction sequence 15:
(1) ADP <=> dADP. dADP + Thioredoxin disulfide + H2O <=> Thioredoxin + ADP (R02017, EC 1.17.4.1). Catalysed by ribonucleoside-diphosphate reductase alpha chain: AVL56_05660; ribonucleoside-diphosphate reductase beta chain: AVL56_05665.
(2) dADP <=> dATP. ATP + dADP <=> ADP + dATP (R01137, EC 2.7.4.6). Catalysed by nucleoside-diphosphate kinase: AVL56_13690.
(3) New starting compound: GDP <=> dGDP. dGDP + Thioredoxin disulfide + H2O <=> GDP + Thioredoxin (R02019, EC 1.17.4.1). Catalysed by ribonucleoside-diphosphate reductase alpha chain: AVL56_05660; ribonucleoside-diphosphate reductase beta chain: AVL56_05665.
(4) dGDP <=> dGTP. ATP + dGDP <=> ADP + dGTP (R01857, EC 2.7.4.6). Catalysed by nucleoside-diphosphate kinase: AVL56_13690.
(5) New starting compound: CDP <=> dCDP. dCDP + Thioredoxin disulfide + H2O <=> Thioredoxin + CDP (R02024, EC 1.17.4.1). Catalysed by ribonucleoside-diphosphate reductase alpha chain: AVL56_05660; ribonucleoside-diphosphate reductase beta chain: AVL56_05665.
(6) dCDP <=> dCTP. ATP + dCDP <=> ADP + dCTP (R02326, EC 2.7.4.6). Catalysed by nucleoside-diphosphate kinase: AVL56_13690.
(7) New starting compound: UDP <=> dUDP. dUDP + Thioredoxin disulfide + H2O <=> Thioredoxin + UDP (R02018, EC 1.17.4.1). Catalysed by ribonucleoside-diphosphate reductase alpha chain: AVL56_05660; ribonucleoside-diphosphate reductase beta chain: AVL56_05665.
(8) dUDP <=> dUTP. ATP + dUDP <=> ADP + dUTP (R02331, EC 2.7.4.6). Catalysed by nucleoside-diphosphate kinase: AVL56_13690.

Reaction sequence 16:
(1) Oxaloacetate <=> Phosphoenolpyruvate. ATP + Oxaloacetate <=> ADP + Phosphoenolpyruvate + CO2 (R00341, EC 4.1.1.49). Catalysed by phosphoenolpyruvate carboxykinase (ATP): AVL56_19130.
(2) Phosphoenolpyruvate <=> 2-Phospho-D-glycerate. Reaction R00658 (eno), as in step 9 of reaction sequence 10.
(3) 2-Phospho-D-glycerate <=> 3-Phospho-D-glycerate. Reaction R01518 (gpmA), as in step 8 of reaction sequence 10.
(4) 3-Phospho-D-glycerate <=> 3-Phospho-D-glyceroyl phosphate. Reaction R01512 (AVL56_04040), as in step 7 of reaction sequence 10.
(5) 3-Phospho-D-glyceroyl phosphate <=> D-Glyceraldehyde 3-phosphate. Reaction R01061 (AVL56_11925, AVL56_11960), as in step 6 of reaction sequence 10.
(6) D-Glyceraldehyde 3-phosphate <=> Glycerone phosphate. Reaction R01015 (AVL56_06390), as in step 5 of reaction sequence 10.
(7) Glycerone phosphate + D-Glyceraldehyde 3-phosphate <=> D-Fructose 1,6-bisphosphate. Reaction R01068 (AVL56_04045), as in step 4 of reaction sequence 10.
(8) D-Fructose 1,6-bisphosphate <=> D-Fructose 6-phosphate. D-Fructose 1,6-bisphosphate + H2O <=> D-Fructose 6-phosphate + Orthophosphate (R00762, EC 3.1.3.11). Catalysed by fructose-1,6-bisphosphatase I: AVL56_01130.

Reaction sequence 17:
(1) L-Glutamyl-tRNA(Glu) <=> (S)-4-Amino-5-oxopentanoate. Reaction R04109 (hemA), as in step 2 of reaction sequence 8.
(2) (S)-4-Amino-5-oxopentanoate <=> 5-Aminolevulinate. Reaction R02272 (AVL56_01885), as in step 3 of reaction sequence 8.
(3) 5-Aminolevulinate <=> Porphobilinogen. Reaction R00036 (AVL56_02300), as in step 4 of reaction sequence 8.
(4) Porphobilinogen <=> Hydroxymethylbilane. Reaction R00084 (AVL56_00810), as in step 5 of reaction sequence 8.
(5) Hydroxymethylbilane <=> Uroporphyrinogen III. Reaction R03165 (AVL56_00805), as in step 6 of reaction sequence 8.
(6) Uroporphyrinogen III <=> Precorrin 2. 2 S-Adenosyl-L-methionine + Uroporphyrinogen III <=> 2 S-Adenosyl-L-homocysteine + Precorrin 2 (R03194, EC 2.1.1.107). Catalysed by uroporphyrin-III C-methyltransferase / precorrin-2 dehydrogenase / sirohydrochlorin ferrochelatase: AVL56_03150; uroporphyrin-III C-methyltransferase: AVL56_03320, AVL56_11690; uroporphyrin-III C-methyltransferase: AVL56_00800.
(7) Precorrin 2 <=> Sirohydrochlorin. Precorrin 2 + NAD+ <=> Sirohydrochlorin + NADH + H+ (R03947, EC 1.3.1.76). Catalysed by uroporphyrin-III C-methyltransferase / precorrin-2 dehydrogenase / sirohydrochlorin ferrochelatase: AVL56_03150.
(8) Sirohydrochlorin <=> Siroheme. Siroheme + 2 H+ <=> Fe2+ + Sirohydrochlorin (R02864, EC 4.99.1.4). Catalysed by uroporphyrin-III C-methyltransferase / precorrin-2 dehydrogenase / sirohydrochlorin ferrochelatase: AVL56_03150.

Reaction sequence 18:
(1) Oxaloacetate + Propanoyl-CoA <=> 2-Methylcitrate. 2-Methylcitrate + CoA <=> Propanoyl-CoA + Oxaloacetate + H2O (R00931, EC 2.3.3.5). Catalysed by 2-methylcitrate synthase: AVL56_15725.
(2) 2-Methylcitrate <=> 2-Methyl-trans-aconitate. 2-Methylcitrate <=> 2-Methyl-trans-aconitate + H2O (R11263, EC 4.2.1.117). Catalysed by 2-methylcitrate dehydratase (2-methyl-trans-aconitate forming): AVL56_15730.
(3) 2-Methyl-trans-aconitate <=> (Z)-But-2-ene-1,2,3-tricarboxylate (R11264, EC 5.3.3.-). Catalysed by 2-methylaconitate isomerase: AVL56_15735.
(4) (Z)-But-2-ene-1,2,3-tricarboxylate <=> (2S,3R)-3-Hydroxybutane-1,2,3-tricarboxylate. (2S,3R)-3-Hydroxybutane-1,2,3-tricarboxylate <=> (Z)-But-2-ene-1,2,3-tricarboxylate + H2O (R04425, EC 4.2.1.99). Catalysed by aconitate hydratase 2 / 2-methylisocitrate dehydratase: AVL56_03630, AVL56_03640; aconitate hydratase A / 2-methylisocitrate dehydratase: acnA.
(5) (2S,3R)-3-Hydroxybutane-1,2,3-tricarboxylate <=> Succinate. (2S,3R)-3-Hydroxybutane-1,2,3-tricarboxylate <=> Pyruvate + Succinate (R00409, EC 4.1.3.30). Catalysed by isocitrate/methylisocitrate lyase: AVL56_13870; methylisocitrate lyase: prpB (AVL56_15720).
(6) Succinate <=> Fumarate. Reaction R02164 (sdhA, sdhB, AVL56_10775, sdhD), as in step 8 of reaction sequence 4.
(7) Fumarate <=> (S)-Malate. Reaction R01082 (AVL56_05035, aspA), as in step 9 of reaction sequence 4.
(8) (S)-Malate <=> Oxaloacetate. Reaction R00342 (AVL56_16965), as in step 10 of reaction sequence 4.

Reaction sequence 19:
(1) Phosphoenolpyruvate + D-Erythrose 4-phosphate <=> 2-Dehydro-3-deoxy-D-arabino-heptonate 7-phosphate. Phosphoenolpyruvate + D-Erythrose 4-phosphate + H2O <=> 2-Dehydro-3-deoxy-D-arabino-heptonate 7-phosphate + Orthophosphate (R01826, EC 2.5.1.54). Catalysed by 3-deoxy-7-phosphoheptulonate synthase: AVL56_08355, AVL56_09055.
(2) 2-Dehydro-3-deoxy-D-arabino-heptonate 7-phosphate <=> 3-Dehydroquinate. 2-Dehydro-3-deoxy-D-arabino-heptonate 7-phosphate <=> 3-Dehydroquinate + Orthophosphate (R03083, EC 4.2.3.4). Catalysed by 3-dehydroquinate synthase: AVL56_02000.
(3) 3-Dehydroquinate <=> 3-Dehydroshikimate. 3-Dehydroquinate <=> 3-Dehydroshikimate + H2O (R03084, EC 4.2.1.10). Catalysed by 3-dehydroquinate dehydratase II: AVL56_18985.
(4) 3-Dehydroshikimate <=> Shikimate. Shikimate + NADP+ <=> 3-Dehydroshikimate + NADPH + H+ (R02413, EC 1.1.1.25). Catalysed by shikimate dehydrogenase: AVL56_00145.
(5) Shikimate <=> Shikimate 3-phosphate. ATP + Shikimate <=> ADP + Shikimate 3-phosphate (R02412, EC 2.7.1.71). Catalysed by shikimate kinase: aroK (AVL56_02005).
(6) Shikimate 3-phosphate <=> 5-O-(1-Carboxyvinyl)-3-phosphoshikimate. Phosphoenolpyruvate + Shikimate 3-phosphate <=> Orthophosphate + 5-O-(1-Carboxyvinyl)-3-phosphoshikimate (R03460, EC 2.5.1.19). Catalysed by 3-phosphoshikimate 1-carboxyvinyltransferase: AVL56_05640.
(7) 5-O-(1-Carboxyvinyl)-3-phosphoshikimate <=> Chorismate. 5-O-(1-Carboxyvinyl)-3-phosphoshikimate <=> Chorismate + Orthophosphate (R01714, EC 4.2.3.5). Catalysed by chorismate synthase: AVL56_09530.

Reaction sequence 20:
(1) D-Erythrose 4-phosphate <=> 4-Phospho-D-erythronate. D-Erythrose 4-phosphate + NAD+ + H2O <=> 4-Phospho-D-erythronate + NADH + H+ (R01825, EC 1.2.1.72). Catalysed by D-erythrose 4-phosphate dehydrogenase: gapA (AVL56_04035).
(2) 4-Phospho-D-erythronate <=> 2-Oxo-3-hydroxy-4-phosphobutanoate. 4-Phospho-D-erythronate + NAD+ <=> 2-Oxo-3-hydroxy-4-phosphobutanoate + NADH + H+ (R04210, EC 1.1.1.290). Catalysed by erythronate-4-phosphate dehydrogenase: AVL56_12590.
(3) 2-Oxo-3-hydroxy-4-phosphobutanoate <=> O-Phospho-4-hydroxy-L-threonine. O-Phospho-4-hydroxy-L-threonine + 2-Oxoglutarate <=> 2-Oxo-3-hydroxy-4-phosphobutanoate + L-Glutamate (R05085, EC 2.6.1.52). Catalysed by phosphoserine aminotransferase: AVL56_05645.
(4) O-Phospho-4-hydroxy-L-threonine <=> 2-Amino-3-oxo-4-phosphonooxybutyrate. O-Phospho-4-hydroxy-L-threonine + NAD+ <=> 2-Amino-3-oxo-4-phosphonooxybutyrate + NADH + H+ (R05681, EC 1.1.1.262). Catalysed by 4-hydroxythreonine-4-phosphate dehydrogenase: AVL56_03675.
(5) 2-Amino-3-oxo-4-phosphonooxybutyrate <=> 3-Amino-2-oxopropyl phosphate. 2-Amino-3-oxo-4-phosphonooxybutyrate <=> 3-Amino-2-oxopropyl phosphate + CO2 (R07406, EC 1.1.1.262). Catalysed by 4-hydroxythreonine-4-phosphate dehydrogenase: AVL56_03675.
(6) 3-Amino-2-oxopropyl phosphate <=> Pyridoxine phosphate. 3-Amino-2-oxopropyl phosphate + 1-Deoxy-D-xylulose 5-phosphate <=> Pyridoxine phosphate + Orthophosphate + 2 H2O (R05838, EC 2.6.99.2). Catalysed by pyridoxine 5-phosphate synthase: AVL56_03720.
(7) Pyridoxine phosphate <=> Pyridoxal phosphate. Pyridoxine phosphate + Oxygen <=> Hydrogen peroxide + Pyridoxal phosphate (R00278, EC 1.4.3.5). Catalysed by pyridoxamine 5'-phosphate oxidase: AVL56_06840, AVL56_13310.

Reaction sequence 21:
(1) D-Fructose 6-phosphate <=> D-Glucosamine 6-phosphate. L-Glutamine + D-Fructose 6-phosphate <=> L-Glutamate + D-Glucosamine 6-phosphate (R00768, EC 2.6.1.16). Catalysed by glutamine---fructose-6-phosphate transaminase (isomerizing): AVL56_18865.
(2) D-Glucosamine 6-phosphate <=> alpha-D-Glucosamine 1-phosphate. alpha-D-Glucosamine 1-phosphate <=> D-Glucosamine 6-phosphate (R02060, EC 5.4.2.10). Catalysed by phosphoglucosamine mutase: glmM (AVL56_06395).

Name of this pathway: Metabolic pathways - Alteromonas stellipolaris R10SW13
KEGG pathway aaw01100
